Escherichia coli str. K-12 substr. MG1655 (macsbio/efmviz): Glycerophospholipid Metabolism (part 2 of 2)
Organism: Escherichia coli
232 reactions and 20 genes.

119. Lysophospholipase L2 (2-acylglycerophosphoethanolamine, n-C12:0) (LPLIPAL2E120)
   2-Acyl-sn-glycero-3-phosphoethanolamine (n-C12:0) -> Dodecanoate (n-C12:0) + Sn-Glycero-3-phosphoethanolamine  (cytosol)
   Genes: pldB
   MetaNetX MNXR101183

120. Lysophospholipase L2 (2-acylglycerophosphoethanolamine, n-C14:0) (LPLIPAL2E140)
   2-Acyl-sn-glycero-3-phosphoethanolamine (n-C14:0) -> Sn-Glycero-3-phosphoethanolamine + Tetradecanoate (n-C14:0)  (cytosol)
   Genes: pldB
   MetaNetX MNXR101184

121. Lysophospholipase L2 (2-acylglycerophosphoethanolamine, n-C14:1) (LPLIPAL2E141)
   2-Acyl-sn-glycero-3-phosphoethanolamine (n-C14:1) -> Sn-Glycero-3-phosphoethanolamine + Tetradecenoate (n-C14:1)  (cytosol)
   Genes: pldB
   MetaNetX MNXR101185

122. Lysophospholipase L2 (2-acylglycerophosphoethanolamine, n-C16:0) (LPLIPAL2E160), EC 3.1.1.5
   2-Acyl-sn-glycero-3-phosphoethanolamine (n-C16:0) -> Sn-Glycero-3-phosphoethanolamine + Hexadecanoate (n-C16:0)  (cytosol)
   Genes: pldB
   MetaNetX MNXR101186

123. Lysophospholipase L2 (2-acylglycerophosphoethanolamine, n-C16:1) (LPLIPAL2E161)
   2-Acyl-sn-glycero-3-phosphoethanolamine (n-C16:1) -> Sn-Glycero-3-phosphoethanolamine + Hexadecenoate (n-C16:1)  (cytosol)
   Genes: pldB
   MetaNetX MNXR101187

124. Lysophospholipase L2 (2-acylglycerophosphoethanolamine, n-C18:0) (LPLIPAL2E180), EC 3.1.1.5
   2-Acyl-sn-glycero-3-phosphoethanolamine (n-C18:0) -> Sn-Glycero-3-phosphoethanolamine + Octadecanoate (n-C18:0)  (cytosol)
   Genes: pldB
   MetaNetX MNXR101188

125. Lysophospholipase L2 (2-acylglycerophosphoethanolamine, n-C18:1) (LPLIPAL2E181)
   2-Acyl-sn-glycero-3-phosphoethanolamine (n-C18:1) -> Sn-Glycero-3-phosphoethanolamine + Octadecenoate (n-C18:1)  (cytosol)
   Genes: pldB
   MetaNetX MNXR101189

126. Lysophospholipase L2 (2-acylglycerophosphoglycerol, n-C12:0) (LPLIPAL2G120)
   2-Acyl-sn-glycero-3-phosphoglycerol (n-C12:0) -> Dodecanoate (n-C12:0) + Glycerophosphoglycerol  (cytosol)
   Genes: pldB
   MetaNetX MNXR101190

127. Lysophospholipase L2 (2-acylglycerophosphoglycerol, n-C14:0) (LPLIPAL2G140)
   2-Acyl-sn-glycero-3-phosphoglycerol (n-C14:0) -> Glycerophosphoglycerol + Tetradecanoate (n-C14:0)  (cytosol)
   Genes: pldB
   MetaNetX MNXR101191

128. Lysophospholipase L2 (2-acylglycerophosphoglycerol, n-C14:1) (LPLIPAL2G141)
   2-Acyl-sn-glycero-3-phosphoglycerol (n-C14:1) -> Glycerophosphoglycerol + Tetradecenoate (n-C14:1)  (cytosol)
   Genes: pldB
   MetaNetX MNXR101192

129. Lysophospholipase L2 (2-acylglycerophosphoglycerol, n-C16:0) (LPLIPAL2G160)
   2-Acyl-sn-glycero-3-phosphoglycerol (n-C16:0) -> Glycerophosphoglycerol + Hexadecanoate (n-C16:0)  (cytosol)
   Genes: pldB
   MetaNetX MNXR101193

130. Lysophospholipase L2 (2-acylglycerophosphoglycerol, n-C16:1) (LPLIPAL2G161)
   2-Acyl-sn-glycero-3-phosphoglycerol (n-C16:1) -> Glycerophosphoglycerol + Hexadecenoate (n-C16:1)  (cytosol)
   Genes: pldB
   MetaNetX MNXR101194

131. Lysophospholipase L2 (2-acylglycerophosphoglycerol, n-C18:0) (LPLIPAL2G180)
   2-Acyl-sn-glycero-3-phosphoglycerol (n-C18:0) -> Glycerophosphoglycerol + Octadecanoate (n-C18:0)  (cytosol)
   Genes: pldB
   MetaNetX MNXR101195

132. Lysophospholipase L2 (2-acylglycerophosphoglycerol, n-C18:1) (LPLIPAL2G181)
   2-Acyl-sn-glycero-3-phosphoglycerol (n-C18:1) -> Glycerophosphoglycerol + Octadecenoate (n-C18:1)  (cytosol)
   Genes: pldB
   MetaNetX MNXR101196

133. Phosphatidylglycerol phosphate phosphatase (periplasm, n-C14:0) (PGPP120pp), EC 3.1.3.27
   Phosphatidylglycerophosphate (didodecanoyl, n-C12:0) -> Phosphatidylglycerol (didodecanoyl, n-C12:0)  (periplasm)
   Genes: pgpA or pgpB
   MetaNetX MNXR102560

134. Cardiolipin synthase (periplasmic, n-C12:0) (CLPNS120pp_f)
   2 Phosphatidylglycerol (didodecanoyl, n-C12:0) -> Cardiolipin (tetradodecanoyl, n-C12:0) + Glycerol  (periplasm)
   Genes: clsA or clsB
   MetaNetX MNXR96781

135. Cardiolipin hydrolase (periplasm, n-C12:0) (CLPNH120pp)
   Cardiolipin (tetradodecanoyl, n-C12:0) -> 1,2-didodecanoyl-sn-glycerol 3-phosphate + Phosphatidylglycerol (didodecanoyl, n-C12:0)  (periplasm)
   MetaNetX MNXR96774

136. Phosphatidate phosphatase (periplasmic, n-C12:0) (PAPA120pp)
   1,2-didodecanoyl-sn-glycerol 3-phosphate -> 1,2-Diacyl-sn-glycerol (didodecanoyl, n-C12:0)  (periplasm)
   Genes: pgpB
   MetaNetX MNXR102347

137. Phospholipase A1 (phosphatidate, n-C12:0) (periplasm) (PLIPA1A120pp), EC 3.1.1.32
   1,2-didodecanoyl-sn-glycerol 3-phosphate -> 2-dodecanoyl-sn-glycerol 3-phosphate + Dodecanoate (n-C12:0)  (periplasm)
   Genes: pldA
   MetaNetX MNXR102967

138. Phospholipase A2 (phosphatidate, n-C12:0) (periplasm) (PLIPA2A120pp), EC 3.1.1.4
   1,2-didodecanoyl-sn-glycerol 3-phosphate -> 1-dodecanoyl-sn-glycerol 3-phosphate + Dodecanoate (n-C12:0)  (periplasm)
   Genes: pldA
   MetaNetX MNXR102989

139. Lysophospholipase L1 (2-acylglycerophosphotidate, n-C12:0) (periplasm) (LPLIPAL1A120pp), EC 3.1.1.5
   1-dodecanoyl-sn-glycerol 3-phosphate -> Dodecanoate (n-C12:0) + Glycerol 3-phosphate  (periplasm)
   Genes: tesA
   MetaNetX MNXR101141

140. Phospholipase A1 (phosphatidylglycerol, n-C12:0) (periplasm) (PLIPA1G120pp)
   Phosphatidylglycerol (didodecanoyl, n-C12:0) -> 2-Acyl-sn-glycero-3-phosphoglycerol (n-C12:0) + Dodecanoate (n-C12:0)  (periplasm)
   Genes: pldA
   MetaNetX MNXR102981

141. Phospholipase A2 (phosphatidylglycerol, n-C12:0) (periplasm) (PLIPA2G120pp)
   Phosphatidylglycerol (didodecanoyl, n-C12:0) -> 1-Acyl-sn-glycero-3-phosphoglycerol (n-C12:0) + Dodecanoate (n-C12:0)  (periplasm)
   Genes: pldA
   MetaNetX MNXR103003

142. Lysophospholipase L1 (2-acylglycerophosphoglycerol, n-C12:0) (periplasm) (LPLIPAL1G120pp)
   1-Acyl-sn-glycero-3-phosphoglycerol (n-C12:0) -> Dodecanoate (n-C12:0) + Glycerophosphoglycerol  (periplasm)
   Genes: tesA
   MetaNetX MNXR101155

143. Glycerophosphodiester phosphodiesterase (Glycerophosphoglycerol) (GPDDA4pp), EC 3.1.4.46
   Glycerophosphoglycerol -> Glycerol 3-phosphate + Glycerol  (periplasm)
   Genes: glpQ
   MetaNetX MNXR100413

144. Cardiolipin synthase (periplasmic, n-C12:0) (CLPNS120pp_b)
   Cardiolipin (tetradodecanoyl, n-C12:0) + Glycerol -> 2 Phosphatidylglycerol (didodecanoyl, n-C12:0)  (periplasm)
   Genes: clsA or clsB
   MetaNetX MNXR96781

145. Cardiolipin synthase (periplasmic, n-C14:0) (CLPNS140pp_b)
   Cardiolipin (tetratetradecanoyl, n-C14:0) + Glycerol -> 2 Phosphatidylglycerol (ditetradecanoyl, n-C14:0)  (periplasm)
   Genes: clsB or clsA
   MetaNetX MNXR96782

146. Cardiolipin synthase (periplasmic, n-C14:0) (CLPNS140pp_f)
   2 Phosphatidylglycerol (ditetradecanoyl, n-C14:0) -> Cardiolipin (tetratetradecanoyl, n-C14:0) + Glycerol  (periplasm)
   Genes: clsB or clsA
   MetaNetX MNXR96782

147. Cardiolipin hydrolase (periplasm, n-C14:0) (CLPNH140pp)
   Cardiolipin (tetratetradecanoyl, n-C14:0) -> 1,2-ditetradecanoyl-sn-glycerol 3-phosphate + Phosphatidylglycerol (ditetradecanoyl, n-C14:0)  (periplasm)
   MetaNetX MNXR96775

148. Phosphatidate phosphatase (periplasmic, n-C14:0) (PAPA140pp)
   1,2-ditetradecanoyl-sn-glycerol 3-phosphate -> 1,2-Diacyl-sn-glycerol (ditetradecanoyl, n-C14:0)  (periplasm)
   Genes: pgpB
   MetaNetX MNXR102348

149. Phospholipase A1 (phosphatidate, n-C14:0) (periplasm) (PLIPA1A140pp), EC 3.1.1.32
   1,2-ditetradecanoyl-sn-glycerol 3-phosphate -> 2-tetradecanoyl-sn-glycerol 3-phosphate + Tetradecanoate (n-C14:0)  (periplasm)
   Genes: pldA
   MetaNetX MNXR102968

150. Phospholipase A2 (phosphatidate, n-C14:0) (periplasm) (PLIPA2A140pp), EC 3.1.1.4
   1,2-ditetradecanoyl-sn-glycerol 3-phosphate -> 1-tetradecanoyl-sn-glycerol 3-phosphate + Tetradecanoate (n-C14:0)  (periplasm)
   Genes: pldA
   MetaNetX MNXR102990

151. Lysophospholipase L1 (2-acylglycerophosphotidate, n-C14:0) (periplasm) (LPLIPAL1A140pp), EC 3.1.1.5
   1-tetradecanoyl-sn-glycerol 3-phosphate -> Glycerol 3-phosphate + Tetradecanoate (n-C14:0)  (periplasm)
   Genes: tesA
   MetaNetX MNXR101142

152. Phospholipase A1 (phosphatidylglycerol, n-C14:0) (periplasm) (PLIPA1G140pp)
   Phosphatidylglycerol (ditetradecanoyl, n-C14:0) -> 2-Acyl-sn-glycero-3-phosphoglycerol (n-C14:0) + Tetradecanoate (n-C14:0)  (periplasm)
   Genes: pldA
   MetaNetX MNXR102982

153. Phospholipase A2 (phosphatidylglycerol, n-C14:0) (periplasm) (PLIPA2G140pp)
   Phosphatidylglycerol (ditetradecanoyl, n-C14:0) -> 1-Acyl-sn-glycero-3-phosphoglycerol (n-C14:0) + Tetradecanoate (n-C14:0)  (periplasm)
   Genes: pldA
   MetaNetX MNXR103004

154. Lysophospholipase L1 (2-acylglycerophosphoglycerol, n-C14:0) (periplasm) (LPLIPAL1G140pp)
   1-Acyl-sn-glycero-3-phosphoglycerol (n-C14:0) -> Glycerophosphoglycerol + Tetradecanoate (n-C14:0)  (periplasm)
   Genes: tesA
   MetaNetX MNXR101156

155. Cardiolipin synthase (periplasmic, n-C14:1) (CLPNS141pp_b)
   Cardiolipin (tetratetradec-7-enoyl, n-C14:1) + Glycerol -> 2 Phosphatidylglycerol (ditetradec-7-enoyl, n-C14:1)  (periplasm)
   Genes: clsB or clsA
   MetaNetX MNXR96783

156. Cardiolipin synthase (periplasmic, n-C14:1) (CLPNS141pp_f)
   2 Phosphatidylglycerol (ditetradec-7-enoyl, n-C14:1) -> Cardiolipin (tetratetradec-7-enoyl, n-C14:1) + Glycerol  (periplasm)
   Genes: clsB or clsA
   MetaNetX MNXR96783

157. Cardiolipin hydrolase (periplasm, n-C14:1) (CLPNH141pp)
   Cardiolipin (tetratetradec-7-enoyl, n-C14:1) -> 1,2-ditetradec-7-enoyl-sn-glycerol 3-phosphate + Phosphatidylglycerol (ditetradec-7-enoyl, n-C14:1)  (periplasm)
   MetaNetX MNXR96776

158. Phosphatidate phosphatase (periplasmic, n-C14:1) (PAPA141pp)
   1,2-ditetradec-7-enoyl-sn-glycerol 3-phosphate -> 1,2-Diacyl-sn-glycerol (ditetradec-7-enoyl, n-C14:1)  (periplasm)
   Genes: pgpB
   MetaNetX MNXR102349

159. Phospholipase A1 (phosphatidate, n-C14:1) (periplasm) (PLIPA1A141pp), EC 3.1.1.32
   1,2-ditetradec-7-enoyl-sn-glycerol 3-phosphate -> 2-tetradec-7-enoyl-sn-glycerol 3-phosphate + Tetradecenoate (n-C14:1)  (periplasm)
   Genes: pldA
   MetaNetX MNXR102969

160. Phospholipase A2 (phosphatidate, n-C14:1) (periplasm) (PLIPA2A141pp), EC 3.1.1.4
   1,2-ditetradec-7-enoyl-sn-glycerol 3-phosphate -> 1-tetradec-7-enoyl-sn-glycerol 3-phosphate + Tetradecenoate (n-C14:1)  (periplasm)
   Genes: pldA
   MetaNetX MNXR102991

161. Lysophospholipase L1 (2-acylglycerophosphotidate, n-C14:1) (periplasm) (LPLIPAL1A141pp), EC 3.1.1.5
   1-tetradec-7-enoyl-sn-glycerol 3-phosphate -> Glycerol 3-phosphate + Tetradecenoate (n-C14:1)  (periplasm)
   Genes: tesA
   MetaNetX MNXR101143

162. Phospholipase A1 (phosphatidylglycerol, n-C14:1) (periplasm) (PLIPA1G141pp)
   Phosphatidylglycerol (ditetradec-7-enoyl, n-C14:1) -> 2-Acyl-sn-glycero-3-phosphoglycerol (n-C14:1) + Tetradecenoate (n-C14:1)  (periplasm)
   Genes: pldA
   MetaNetX MNXR102983

163. Phospholipase A2 (phosphatidylglycerol, n-C14:1) (periplasm) (PLIPA2G141pp)
   Phosphatidylglycerol (ditetradec-7-enoyl, n-C14:1) -> 1-Acyl-sn-glycero-3-phosphoglycerol (n-C14:1) + Tetradecenoate (n-C14:1)  (periplasm)
   Genes: pldA
   MetaNetX MNXR103005

164. Lysophospholipase L1 (2-acylglycerophosphoglycerol, n-C14:1) (periplasm) (LPLIPAL1G141pp)
   1-Acyl-sn-glycero-3-phosphoglycerol (n-C14:1) -> Glycerophosphoglycerol + Tetradecenoate (n-C14:1)  (periplasm)
   Genes: tesA
   MetaNetX MNXR101157

165. Cardiolipin synthase (periplasmic, n-C16:0) (CLPNS160pp_b)
   Cardiolipin (tetrahexadecanoyl, n-C16:0) + Glycerol -> 2 Phosphatidylglycerol (dihexadecanoyl, n-C16:0)  (periplasm)
   Genes: clsA or clsB
   MetaNetX MNXR96784

166. Cardiolipin synthase (periplasmic, n-C16:0) (CLPNS160pp_f)
   2 Phosphatidylglycerol (dihexadecanoyl, n-C16:0) -> Cardiolipin (tetrahexadecanoyl, n-C16:0) + Glycerol  (periplasm)
   Genes: clsA or clsB
   MetaNetX MNXR96784

167. Cardiolipin hydrolase (periplasm, n-C16:0) (CLPNH160pp)
   Cardiolipin (tetrahexadecanoyl, n-C16:0) -> 1,2-dihexadecanoyl-sn-glycerol 3-phosphate + Phosphatidylglycerol (dihexadecanoyl, n-C16:0)  (periplasm)
   MetaNetX MNXR96777

168. Phosphatidate phosphatase (periplasmic, n-C16:0) (PAPA160pp), EC 3.1.3.4
   1,2-dihexadecanoyl-sn-glycerol 3-phosphate -> 1,2-Diacyl-sn-glycerol (dihexadecanoyl, n-C16:0)  (periplasm)
   Genes: pgpB
   MetaNetX MNXR102350

169. Phospholipase A1 (phosphatidate, n-C16:0) (periplasm) (PLIPA1A160pp), EC 3.1.1.32
   1,2-dihexadecanoyl-sn-glycerol 3-phosphate -> 2-hexadecanoyl-sn-glycerol 3-phosphate + Hexadecanoate (n-C16:0)  (periplasm)
   Genes: pldA
   MetaNetX MNXR102970

170. Phospholipase A2 (phosphatidate, n-C16:0) (periplasm) (PLIPA2A160pp), EC 3.1.1.4
   1,2-dihexadecanoyl-sn-glycerol 3-phosphate -> 1-hexadecanoyl-sn-glycerol 3-phosphate + Hexadecanoate (n-C16:0)  (periplasm)
   Genes: pldA
   MetaNetX MNXR102992

171. Lysophospholipase L1 (2-acylglycerophosphotidate, n-C16:0) (periplasm) (LPLIPAL1A160pp), EC 3.1.1.5
   1-hexadecanoyl-sn-glycerol 3-phosphate -> Glycerol 3-phosphate + Hexadecanoate (n-C16:0)  (periplasm)
   Genes: tesA
   MetaNetX MNXR101144

172. Phospholipase A1 (phosphatidylglycerol, n-C16:0) (periplasm) (PLIPA1G160pp)
   Phosphatidylglycerol (dihexadecanoyl, n-C16:0) -> 2-Acyl-sn-glycero-3-phosphoglycerol (n-C16:0) + Hexadecanoate (n-C16:0)  (periplasm)
   Genes: pldA
   MetaNetX MNXR102984

173. Phospholipase A2 (phosphatidylglycerol, n-C16:0) (periplasm) (PLIPA2G160pp)
   Phosphatidylglycerol (dihexadecanoyl, n-C16:0) -> 1-Acyl-sn-glycero-3-phosphoglycerol (n-C16:0) + Hexadecanoate (n-C16:0)  (periplasm)
   Genes: pldA
   MetaNetX MNXR103006

174. Lysophospholipase L1 (2-acylglycerophosphoglycerol, n-C16:0) (periplasm) (LPLIPAL1G160pp)
   1-Acyl-sn-glycero-3-phosphoglycerol (n-C16:0) -> Glycerophosphoglycerol + Hexadecanoate (n-C16:0)  (periplasm)
   Genes: tesA
   MetaNetX MNXR101158

175. Cardiolipin synthase (periplasmic, n-C16:1) (CLPNS161pp_b)
   Cardiolipin (tetrahexadec-9-enoyl, n-C16:1) + Glycerol -> 2 Phosphatidylglycerol (dihexadec-9-enoyl, n-C16:1)  (periplasm)
   Genes: clsB or clsA
   MetaNetX MNXR96786

176. Cardiolipin synthase (periplasmic, n-C16:1) (CLPNS161pp_f)
   2 Phosphatidylglycerol (dihexadec-9-enoyl, n-C16:1) -> Cardiolipin (tetrahexadec-9-enoyl, n-C16:1) + Glycerol  (periplasm)
   Genes: clsB or clsA
   MetaNetX MNXR96786

177. Cardiolipin hydrolase (periplasm, n-C16:1) (CLPNH161pp)
   Cardiolipin (tetrahexadec-9-enoyl, n-C16:1) -> 1,2-dihexadec-9-enoyl-sn-glycerol 3-phosphate + Phosphatidylglycerol (dihexadec-9-enoyl, n-C16:1)  (periplasm)
   MetaNetX MNXR96778

178. Phosphatidate phosphatase (periplasmic, n-C16:1) (PAPA161pp)
   1,2-dihexadec-9-enoyl-sn-glycerol 3-phosphate -> 1,2-Diacyl-sn-glycerol (dihexadec-9-enoyl, n-C16:1)  (periplasm)
   Genes: pgpB
   MetaNetX MNXR102353

179. Phospholipase A1 (phosphatidate, n-C16:1) (periplasm) (PLIPA1A161pp)
   1,2-dihexadec-9-enoyl-sn-glycerol 3-phosphate -> 2-hexadec-9-enoyl-sn-glycerol 3-phosphate + Hexadecenoate (n-C16:1)  (periplasm)
   Genes: pldA
   MetaNetX MNXR102971

180. Phospholipase A2 (phosphatidate, n-C16:1) (periplasm) (PLIPA2A161pp)
   1,2-dihexadec-9-enoyl-sn-glycerol 3-phosphate -> 1-hexadec-9-enoyl-sn-glycerol 3-phosphate + Hexadecenoate (n-C16:1)  (periplasm)
   Genes: pldA
   MetaNetX MNXR102993

181. Lysophospholipase L1 (2-acylglycerophosphotidate, n-C16:1) (periplasm) (LPLIPAL1A161pp)
   1-hexadec-9-enoyl-sn-glycerol 3-phosphate -> Glycerol 3-phosphate + Hexadecenoate (n-C16:1)  (periplasm)
   Genes: tesA
   MetaNetX MNXR101145

182. Phospholipase A1 (phosphatidylglycerol, n-C16:1) (periplasm) (PLIPA1G161pp)
   Phosphatidylglycerol (dihexadec-9-enoyl, n-C16:1) -> 2-Acyl-sn-glycero-3-phosphoglycerol (n-C16:1) + Hexadecenoate (n-C16:1)  (periplasm)
   Genes: pldA
   MetaNetX MNXR102985

183. Phospholipase A2 (phosphatidylglycerol, n-C16:1) (periplasm) (PLIPA2G161pp)
   Phosphatidylglycerol (dihexadec-9-enoyl, n-C16:1) -> 1-Acyl-sn-glycero-3-phosphoglycerol (n-C16:1) + Hexadecenoate (n-C16:1)  (periplasm)
   Genes: pldA
   MetaNetX MNXR103007

184. Lysophospholipase L1 (2-acylglycerophosphoglycerol, n-C16:1) (periplasm) (LPLIPAL1G161pp)
   1-Acyl-sn-glycero-3-phosphoglycerol (n-C16:1) -> Glycerophosphoglycerol + Hexadecenoate (n-C16:1)  (periplasm)
   Genes: tesA
   MetaNetX MNXR101159

185. Cardiolipin synthase (periplasmic, n-C18:0) (CLPNS180pp_b)
   Cardiolipin (tetraoctadecanoyl, n-C18:0) + Glycerol -> 2 Phosphatidylglycerol (dioctadecanoyl, n-C18:0)  (periplasm)
   Genes: clsB or clsA
   MetaNetX MNXR96787

186. Cardiolipin synthase (periplasmic, n-C18:0) (CLPNS180pp_f)
   2 Phosphatidylglycerol (dioctadecanoyl, n-C18:0) -> Cardiolipin (tetraoctadecanoyl, n-C18:0) + Glycerol  (periplasm)
   Genes: clsB or clsA
   MetaNetX MNXR96787

187. Cardiolipin hydrolase (periplasm, n-C18:0) (CLPNH180pp)
   Cardiolipin (tetraoctadecanoyl, n-C18:0) -> 1,2-dioctadecanoyl-sn-glycerol 3-phosphate + Phosphatidylglycerol (dioctadecanoyl, n-C18:0)  (periplasm)
   MetaNetX MNXR96779

188. Phosphatidate phosphatase (periplasmic, n-C18:0) (PAPA180pp)
   1,2-dioctadecanoyl-sn-glycerol 3-phosphate -> 1,2-Diacyl-sn-glycerol (dioctadecanoyl, n-C18:0)  (periplasm)
   Genes: pgpB
   MetaNetX MNXR102354

189. Phospholipase A1 (phosphatidate, n-C18:0) (periplasm) (PLIPA1A180pp), EC 3.1.1.32
   1,2-dioctadecanoyl-sn-glycerol 3-phosphate -> 2-octadecanoyl-sn-glycerol 3-phosphate + Octadecanoate (n-C18:0)  (periplasm)
   Genes: pldA
   MetaNetX MNXR102972

190. Phospholipase A2 (phosphatidate, n-C18:0) (periplasm) (PLIPA2A180pp), EC 3.1.1.4
   1,2-dioctadecanoyl-sn-glycerol 3-phosphate -> 1-octadecanoyl-sn-glycerol 3-phosphate + Octadecanoate (n-C18:0)  (periplasm)
   Genes: pldA
   MetaNetX MNXR102994

191. Lysophospholipase L1 (2-acylglycerophosphotidate, n-C18:0) (periplasm) (LPLIPAL1A180pp), EC 3.1.1.5
   1-octadecanoyl-sn-glycerol 3-phosphate -> Glycerol 3-phosphate + Octadecanoate (n-C18:0)  (periplasm)
   Genes: tesA
   MetaNetX MNXR101146

192. Phospholipase A1 (phosphatidylglycerol, n-C18:0) (periplasm) (PLIPA1G180pp)
   Phosphatidylglycerol (dioctadecanoyl, n-C18:0) -> 2-Acyl-sn-glycero-3-phosphoglycerol (n-C18:0) + Octadecanoate (n-C18:0)  (periplasm)
   Genes: pldA
   MetaNetX MNXR102986

193. Phospholipase A2 (phosphatidylglycerol, n-C18:0) (periplasm) (PLIPA2G180pp)
   Phosphatidylglycerol (dioctadecanoyl, n-C18:0) -> 1-Acyl-sn-glycero-3-phosphoglycerol (n-C18:0) + Octadecanoate (n-C18:0)  (periplasm)
   Genes: pldA
   MetaNetX MNXR103008

194. Lysophospholipase L1 (2-acylglycerophosphoglycerol, n-C18:0) (periplasm) (LPLIPAL1G180pp)
   1-Acyl-sn-glycero-3-phosphoglycerol (n-C18:0) -> Glycerophosphoglycerol + Octadecanoate (n-C18:0)  (periplasm)
   Genes: tesA
   MetaNetX MNXR101160

195. Cardiolipin synthase (periplasmic, n-C18:1) (CLPNS181pp_b)
   Cardiolipin (tetraoctadec-11-enoyl, n-C18:1) + Glycerol -> 2 Phosphatidylglycerol (dioctadec-11-enoyl, n-C18:1)  (periplasm)
   Genes: clsA or clsB
   MetaNetX MNXR96788

196. Cardiolipin synthase (periplasmic, n-C18:1) (CLPNS181pp_f)
   2 Phosphatidylglycerol (dioctadec-11-enoyl, n-C18:1) -> Cardiolipin (tetraoctadec-11-enoyl, n-C18:1) + Glycerol  (periplasm)
   Genes: clsA or clsB
   MetaNetX MNXR96788

197. Cardiolipin hydrolase (periplasm, n-C18:1) (CLPNH181pp)
   Cardiolipin (tetraoctadec-11-enoyl, n-C18:1) -> 1,2-dioctadec-11-enoyl-sn-glycerol 3-phosphate + Phosphatidylglycerol (dioctadec-11-enoyl, n-C18:1)  (periplasm)
   MetaNetX MNXR96780

198. Phosphatidate phosphatase (periplasmic, n-C18:1) (PAPA181pp)
   1,2-dioctadec-11-enoyl-sn-glycerol 3-phosphate -> 1,2-Diacyl-sn-glycerol (dioctadec-11-enoyl, n-C18:1)  (periplasm)
   Genes: pgpB
   MetaNetX MNXR102356

199. Phospholipase A1 (phosphatidate, n-C18:1) (periplasm) (PLIPA1A181pp)
   1,2-dioctadec-11-enoyl-sn-glycerol 3-phosphate -> 2-octadec-11-enoyl-sn-glycerol 3-phosphate + Octadecenoate (n-C18:1)  (periplasm)
   Genes: pldA
   MetaNetX MNXR102973

200. Phospholipase A2 (phosphatidate, n-C18:1) (periplasm) (PLIPA2A181pp)
   1,2-dioctadec-11-enoyl-sn-glycerol 3-phosphate -> 1-octadec-11-enoyl-sn-glycerol 3-phosphate + Octadecenoate (n-C18:1)  (periplasm)
   Genes: pldA
   MetaNetX MNXR102995

201. Lysophospholipase L1 (2-acylglycerophosphotidate, n-C18:1) (periplasm) (LPLIPAL1A181pp)
   1-octadec-11-enoyl-sn-glycerol 3-phosphate -> Glycerol 3-phosphate + Octadecenoate (n-C18:1)  (periplasm)
   Genes: tesA
   MetaNetX MNXR101147

202. Phospholipase A1 (phosphatidylglycerol, n-C18:1) (periplasm) (PLIPA1G181pp)
   Phosphatidylglycerol (dioctadec-11-enoyl, n-C18:1) -> 2-Acyl-sn-glycero-3-phosphoglycerol (n-C18:1) + Octadecenoate (n-C18:1)  (periplasm)
   Genes: pldA
   MetaNetX MNXR102987

203. Phospholipase A2 (phosphatidylglycerol, n-C18:1) (periplasm) (PLIPA2G181pp)
   Phosphatidylglycerol (dioctadec-11-enoyl, n-C18:1) -> 1-Acyl-sn-glycero-3-phosphoglycerol (n-C18:1) + Octadecenoate (n-C18:1)  (periplasm)
   Genes: pldA
   MetaNetX MNXR103009

204. Lysophospholipase L1 (2-acylglycerophosphoglycerol, n-C18:1) (periplasm) (LPLIPAL1G181pp)
   1-Acyl-sn-glycero-3-phosphoglycerol (n-C18:1) -> Glycerophosphoglycerol + Octadecenoate (n-C18:1)  (periplasm)
   Genes: tesA
   MetaNetX MNXR101161

205. Phosphatidylglycerol phosphate phosphatase (periplasm, n-C14:0) (PGPP140pp)
   Phosphatidylglycerophosphate (ditetradecanoyl, n-C14:0) -> Phosphatidylglycerol (ditetradecanoyl, n-C14:0)  (periplasm)
   Genes: pgpA or pgpB
   MetaNetX MNXR102561

206. Phosphatidylglycerol phosphate phosphatase (periplasm, n-C14:1) (PGPP141pp)
   Phosphatidylglycerophosphate (ditetradec-7-enoyl, n-C14:1) -> Phosphatidylglycerol (ditetradec-7-enoyl, n-C14:1)  (periplasm)
   Genes: pgpA or pgpB
   MetaNetX MNXR102562

207. Phosphatidylglycerol phosphate phosphatase (periplasm, n-C16:0) (PGPP160pp), EC 3.1.3.27
   Phosphatidylglycerophosphate (dihexadecanoyl, n-C16:0) -> Phosphatidylglycerol (dihexadecanoyl, n-C16:0)  (periplasm)
   Genes: pgpA or pgpB
   MetaNetX MNXR102563

208. Phosphatidylglycerol phosphate phosphatase (periplasm, n-C16:1) (PGPP161pp), EC 3.1.3.27
   Phosphatidylglycerophosphate (dihexadec-9-enoyl, n-C16:1) -> Phosphatidylglycerol (dihexadec-9-enoyl, n-C16:1)  (periplasm)
   Genes: pgpA or pgpB
   MetaNetX MNXR102565

209. Phosphatidylglycerol phosphate phosphatase (periplasm, n-C18:0) (PGPP180pp), EC 3.1.3.27
   Phosphatidylglycerophosphate (dioctadecanoyl, n-C18:0) -> Phosphatidylglycerol (dioctadecanoyl, n-C18:0)  (periplasm)
   Genes: pgpB or pgpA
   MetaNetX MNXR102566

210. Phosphatidylglycerol phosphate phosphatase (periplasm, n-C18:1) (PGPP181pp), EC 3.1.3.27
   Phosphatidylglycerophosphate (dioctadec-11-enoyl, n-C18:1) -> Phosphatidylglycerol (dioctadec-11-enoyl, n-C18:1)  (periplasm)
   Genes: pgpB or pgpA
   MetaNetX MNXR102567

211. Phospholipase A1 (phosphatidylethanolamine, n-C12:0) (periplasm) (PLIPA1E120pp)
   Phosphatidylethanolamine (didodecanoyl, n-C12:0) -> 2-Acyl-sn-glycero-3-phosphoethanolamine (n-C12:0) + Dodecanoate (n-C12:0)  (periplasm)
   Genes: pldA
   MetaNetX MNXR102974

212. Phospholipase A1 (phosphatidylethanolamine, n-C14:0) (periplasm) (PLIPA1E140pp)
   Phosphatidylethanolamine (ditetradecanoyl, n-C14:0) -> 2-Acyl-sn-glycero-3-phosphoethanolamine (n-C14:0) + Tetradecanoate (n-C14:0)  (periplasm)
   Genes: pldA
   MetaNetX MNXR102975

213. Phospholipase A1 (phosphatidylethanolamine, n-C14:1) (periplasm) (PLIPA1E141pp)
   Phosphatidylethanolamine (ditetradec-7-enoyl, n-C14:1) -> 2-Acyl-sn-glycero-3-phosphoethanolamine (n-C14:1) + Tetradecenoate (n-C14:1)  (periplasm)
   Genes: pldA
   MetaNetX MNXR102976

214. Phospholipase A1 (phosphatidylethanolamine, n-C16:0) (periplasm) (PLIPA1E160pp), EC 3.1.1.32
   Phosphatidylethanolamine (dihexadecanoyl, n-C16:0) -> 2-Acyl-sn-glycero-3-phosphoethanolamine (n-C16:0) + Hexadecanoate (n-C16:0)  (periplasm)
   Genes: pldA
   MetaNetX MNXR102977

215. Phospholipase A1 (phosphatidylethanolamine, n-C16:1) (periplasm) (PLIPA1E161pp)
   Phosphatidylethanolamine (dihexadec-9enoyl, n-C16:1) -> 2-Acyl-sn-glycero-3-phosphoethanolamine (n-C16:1) + Hexadecenoate (n-C16:1)  (periplasm)
   Genes: pldA
   MetaNetX MNXR102978

216. Phospholipase A1 (phosphatidylethanolamine, n-C18:0) (periplasm) (PLIPA1E180pp), EC 3.1.1.32
   Phosphatidylethanolamine (dioctadecanoyl, n-C18:0) -> 2-Acyl-sn-glycero-3-phosphoethanolamine (n-C18:0) + Octadecanoate (n-C18:0)  (periplasm)
   Genes: pldA
   MetaNetX MNXR102979

217. Phospholipase A1 (phosphatidylethanolamine, n-C18:1) (periplasm) (PLIPA1E181pp)
   Phosphatidylethanolamine (dioctadec-11-enoyl, n-C18:1) -> 2-Acyl-sn-glycero-3-phosphoethanolamine (n-C18:1) + Octadecenoate (n-C18:1)  (periplasm)
   Genes: pldA
   MetaNetX MNXR102980

218. Phospholipase A2 (phosphatidylethanolamine, n-C12:0) (periplasm) (PLIPA2E120pp)
   Phosphatidylethanolamine (didodecanoyl, n-C12:0) -> 1-Acyl-sn-glycero-3-phosphoethanolamine (n-C12:0) + Dodecanoate (n-C12:0)  (periplasm)
   Genes: pldA
   MetaNetX MNXR102996

219. Lysophospholipase L1 (2-acylglycerophosphoethanolamine, n-C12:0) (periplasm) (LPLIPAL1E120pp)
   1-Acyl-sn-glycero-3-phosphoethanolamine (n-C12:0) -> Dodecanoate (n-C12:0) + Sn-Glycero-3-phosphoethanolamine  (periplasm)
   Genes: tesA
   MetaNetX MNXR101148

220. Glycerophosphodiester phosphodiesterase (Glycerophosphoethanolamine) (GPDDA2pp), EC 3.1.4.2, 3.1.4.46
   Sn-Glycero-3-phosphoethanolamine -> Ethanolamine + Glycerol 3-phosphate  (periplasm)
   Genes: glpQ
   KEGG R01470; MetaNetX MNXR100411

221. Phospholipase A2 (phosphatidylethanolamine, n-C14:0) (periplasm) (PLIPA2E140pp)
   Phosphatidylethanolamine (ditetradecanoyl, n-C14:0) -> 1-Acyl-sn-glycero-3-phosphoethanolamine (n-C14:0) + Tetradecanoate (n-C14:0)  (periplasm)
   Genes: pldA
   MetaNetX MNXR102997

222. Lysophospholipase L1 (2-acylglycerophosphoethanolamine, n-C14:0) (periplasm) (LPLIPAL1E140pp)
   1-Acyl-sn-glycero-3-phosphoethanolamine (n-C14:0) -> Sn-Glycero-3-phosphoethanolamine + Tetradecanoate (n-C14:0)  (periplasm)
   Genes: tesA
   MetaNetX MNXR101149

223. Phospholipase A2 (phosphatidylethanolamine, n-C14:1) (periplasm) (PLIPA2E141pp)
   Phosphatidylethanolamine (ditetradec-7-enoyl, n-C14:1) -> 1-Acyl-sn-glycero-3-phosphoethanolamine (n-C14:1) + Tetradecenoate (n-C14:1)  (periplasm)
   Genes: pldA
   MetaNetX MNXR102998

224. Lysophospholipase L1 (2-acylglycerophosphoethanolamine, n-C14:1) (periplasm) (LPLIPAL1E141pp)
   1-Acyl-sn-glycero-3-phosphoethanolamine (n-C14:1) -> Sn-Glycero-3-phosphoethanolamine + Tetradecenoate (n-C14:1)  (periplasm)
   Genes: tesA
   MetaNetX MNXR101150

225. Phospholipase A2 (phosphatidylethanolamine, n-C16:0) (periplasm) (PLIPA2E160pp)
   Phosphatidylethanolamine (dihexadecanoyl, n-C16:0) -> 1-Acyl-sn-glycero-3-phosphoethanolamine (n-C16:0) + Hexadecanoate (n-C16:0)  (periplasm)
   Genes: pldA
   MetaNetX MNXR102999

226. Lysophospholipase L1 (2-acylglycerophosphoethanolamine, n-C16:0) (periplasm) (LPLIPAL1E160pp)
   1-Acyl-sn-glycero-3-phosphoethanolamine (n-C16:0) -> Sn-Glycero-3-phosphoethanolamine + Hexadecanoate (n-C16:0)  (periplasm)
   Genes: tesA
   MetaNetX MNXR101151

227. Phospholipase A2 (phosphatidylethanolamine, n-C16:1) (periplasm) (PLIPA2E161pp)
   Phosphatidylethanolamine (dihexadec-9enoyl, n-C16:1) -> 1-Acyl-sn-glycero-3-phosphoethanolamine (n-C16:1) + Hexadecenoate (n-C16:1)  (periplasm)
   Genes: pldA
   MetaNetX MNXR103000

228. Lysophospholipase L1 (2-acylglycerophosphoethanolamine, n-C16:1) (periplasm) (LPLIPAL1E161pp)
   1-Acyl-sn-glycero-3-phosphoethanolamine (n-C16:1) -> Sn-Glycero-3-phosphoethanolamine + Hexadecenoate (n-C16:1)  (periplasm)
   Genes: tesA
   MetaNetX MNXR101152

229. Phospholipase A2 (phosphatidylethanolamine, n-C18:0) (periplasm) (PLIPA2E180pp)
   Phosphatidylethanolamine (dioctadecanoyl, n-C18:0) -> 1-Acyl-sn-glycero-3-phosphoethanolamine (n-C18:0) + Octadecanoate (n-C18:0)  (periplasm)
   Genes: pldA
   MetaNetX MNXR103001

230. Lysophospholipase L1 (2-acylglycerophosphoethanolamine, n-C18:0) (periplasm) (LPLIPAL1E180pp)
   1-Acyl-sn-glycero-3-phosphoethanolamine (n-C18:0) -> Sn-Glycero-3-phosphoethanolamine + Octadecanoate (n-C18:0)  (periplasm)
   Genes: tesA
   MetaNetX MNXR101153

231. Phospholipase A2 (phosphatidylethanolamine, n-C18:1) (periplasm) (PLIPA2E181pp)
   Phosphatidylethanolamine (dioctadec-11-enoyl, n-C18:1) -> 1-Acyl-sn-glycero-3-phosphoethanolamine (n-C18:1) + Octadecenoate (n-C18:1)  (periplasm)
   Genes: pldA
   MetaNetX MNXR103002

232. Lysophospholipase L1 (2-acylglycerophosphoethanolamine, n-C18:1) (periplasm) (LPLIPAL1E181pp)
   1-Acyl-sn-glycero-3-phosphoethanolamine (n-C18:1) -> Sn-Glycero-3-phosphoethanolamine + Octadecenoate (n-C18:1)  (periplasm)
   Genes: tesA
   MetaNetX MNXR101154